One subsystem of Model Exported from COBRA Toolbox (emilpaulitz/PCM), a genome-scale metabolic model of Arabidopsis thaliana: 7 reactions and 6 genes.

1. chorismate hydroxymutase, EC 5.4.4.2
   2 H+, proton + Chorismate <=> Isochorismate  (chloroplast)
   Genes: ICS2 or EDS16

2. 2-succinyl-5-enolpyruvyl-6-hydroxy-3-cyclohexene-1-carboxylate synthase, EC 2.2.1.9
   alpha-Ketoglutarate, 2-Oxoglutarate + 2 H+, proton + Isochorismate => CO2, carbon dioxide + 2-Succinyl-5-enolpyruvyl-6-hydroxy-3-cyclohexene-1-carboxylate  (chloroplast)
   Genes: At1g68890/At1g68900
   Note: Imported from aragem model, gpr from Uniprot

3. 2-succinyl-6-hydroxy-2,4-cyclohexadiene-1-carboxylate synthase, EC 4.2.99.20
   2-Succinyl-5-enolpyruvyl-6-hydroxy-3-cyclohexene-1-carboxylate => Pyruvate + H+, proton + (1R,6R)-6-Hydroxy-2-succinylcyclohexa-2,4-diene-1-carboxylate  (chloroplast)
   Genes: At1g68890/At1g68900
   Note: Imported from aragem model, gpr from Uniprot

4. O-succinylbenzoate:CoA ligase (AMP-forming), EC 6.2.1.26
   Adenosine 5-triphosphate + CoA + 3 H+, proton + 2-Succinylbenzoate => Diphosphate, Pyrophosphate + Adenosine 5-monophosphate + 2-Succinylbenzoyl-CoA  (chloroplast)
   Genes: AAE14
   Note: Imported from aragem model, gpr from Uniprot

5. 4-(2-carboxyphenyl)-4-oxobutanoyl-CoA dehydratase (cyclizing), EC 4.1.3.36
   2-Succinylbenzoyl-CoA => H2O, water + 1,4-Dihydroxy-2-naphthoyl-CoA  (chloroplast)
   Genes: GRMZM2G060156_T01.CDS or GRMZM2G060156_T02.CDS
   Note: Evidence and GPR from Uniprot or BRENDA

6. 1,4-dihydroxy-2-naphthoyl-CoA hydrolase, EC 3.1.2.28
   H2O, water + 1,4-Dihydroxy-2-naphthoyl-CoA <=> CoA + 4 H+, proton + 1,4-Dihydroxy-2-naphthoate  (chloroplast)
   Genes: unknown gene

7. (1R,6R)-6-hydroxy-2-succinylcyclohexa-2,4-diene-1-carboxylate hydrolyase (2-succinylbenzoate-forming), EC 4.2.1.113
   (1R,6R)-6-Hydroxy-2-succinylcyclohexa-2,4-diene-1-carboxylate => H2O, water + 2-Succinylbenzoate  (chloroplast)
   Genes: At1g68890/At1g68900
   Note: Imported from aragem model, gpr from Uniprot

Genes: ICS2, EDS16, At1g68890/At1g68900, AAE14, GRMZM2G060156_T01.CDS, GRMZM2G060156_T02.CDS

Subsystem: MetaCyc:2-carboxy-1,4-naphthoquinol biosynthesis